Fatty acid synthesis in an organism or community that the file does not name
Subsystem of GCF_001423055 (apachecolab/GEM-Generation-Pipeline), a genome-scale metabolic model of an organism or community that the file does not name. It holds 4 reactions and 5 genes.
The model file names no subsystems; reactions are grouped by the subsystem or pathway that their identifiers have in BiGG, VMH, KEGG or MetaCyc, so a group may be only a fragment of its pathway.

reaction | equation | compartment | EC | gene rule | PMID
FASC141ACP: Fatty acid biosynthesis (n-C14:1) | Dodecanoyl-ACP (n-C12:0ACP) + 2 H+ + Malonyl-[acyl-carrier protein] + NADPH → Acyl carrier protein + CO2 + H2O + NADP+ + Cis-tetradec-7-enoyl-[acyl-carrier protein] (n-C14:1) | cytosol | - | WP_055790073.1 | -
KAS13: B-ketoacyl synthetase (octadecanoate) | Acetyl-CoA + 23 H+ + 8 Malonyl CoA + 16 NADPH → 8 CO2 + 9 CoA + 7 H2O + 16 NADP+ + Octadecanoate (n-C18:0) | cytosol | 2.3.1.41 | (WP_055790092.1 and WP_055790347.1 and WP_055792760.1) or (WP_055790092.1 and WP_055792146.1 and WP_055792760.1) | -
KAS17: B-ketoacyl synthetase (n-C18:1) | Acetyl-CoA + 22 H+ + 8 Malonyl CoA + 15 NADPH → 8 CO2 + 9 CoA + 7 H2O + 15 NADP+ + Octadecenoate (n-C18:1) | cytosol | - | (WP_055790092.1 and WP_055790347.1 and WP_055792760.1) or (WP_055790092.1 and WP_055792146.1 and WP_055792760.1) | -
KAS7: B-ketoacyl synthetase (n-C16:1) | Acetyl-CoA + 19 H+ + 7 Malonyl CoA + 13 NADPH → 7 CO2 + 8 CoA + 6 H2O + Hexadecenoate (n-C16:1) + 13 NADP+ | cytosol | - | (WP_055790092.1 and WP_055790347.1 and WP_055792760.1) or (WP_055790092.1 and WP_055792146.1 and WP_055792760.1) | -

Genes: WP_055790073.1, WP_055790092.1, WP_055790347.1, WP_055792760.1, WP_055792146.1